One subsystem of P2_G7 (Mvgnu/glyclact), a genome-scale metabolic model of an organism or community that the file does not name: 382 reactions and 317 genes (part 3 of 3).
The model file names no subsystems; reactions are grouped by the subsystem or pathway that their identifiers have in BiGG, VMH, KEGG or MetaCyc, so a group may be only a fragment of its pathway.

- ATP [cytosol] + H2O [cytosol] + Phosphatidylglycerophosphate (dihexadec-9-enoyl, n-C16:1) [cytosol] -> ADP [cytosol] + H+ [cytosol] + Phosphatidylglycerophosphate (dihexadec-9-enoyl, n-C16:1) [periplasm] + Phosphate [cytosol]. Phosphatidylglycerophosphate transport via ABC system (n-C16:1, periplasm), encoded by DPBBEEMP_02139 or DPBBEEMP_02913.
- ATP [cytosol] + H2O [cytosol] + Phosphatidylglycerophosphate (dioctadecanoyl, n-C18:0) [cytosol] -> ADP [cytosol] + H+ [cytosol] + Phosphatidylglycerophosphate (dioctadecanoyl, n-C18:0) [periplasm] + Phosphate [cytosol]. Phosphatidylglycerophosphate transport via ABC system (n-C18:0, periplasm), encoded by DPBBEEMP_02139 or DPBBEEMP_02913.
- ATP [cytosol] + H2O [cytosol] + Phosphatidylglycerophosphate (dioctadec-11-enoyl, n-C18:1) [cytosol] -> ADP [cytosol] + H+ [cytosol] + Phosphatidylglycerophosphate (dioctadec-11-enoyl, n-C18:1) [periplasm] + Phosphate [cytosol]. Phosphatidylglycerophosphate transport via ABC system (n-C18:1, periplasm), encoded by DPBBEEMP_02139 or DPBBEEMP_02913.
- ATP [cytosol] + H2O [cytosol] + Protoheme [periplasm] -> ADP [cytosol] + H+ [cytosol] + Protoheme [cytosol] + Phosphate [cytosol]. Protoheme transport via ABC system  periplasm to cytosol, encoded by DPBBEEMP_02334 and DPBBEEMP_02335 and DPBBEEMP_02336.
- Sodium [periplasm] + (R)-Pantothenate [periplasm] -> Sodium [cytosol] + (R)-Pantothenate [cytosol]. Pantothenate sodium symporter (periplasm), encoded by DPBBEEMP_00938.
- Sodium [periplasm] + Propionate (n-C3:0) [periplasm] -> Sodium [cytosol] + Propionate (n-C3:0) [cytosol]. Na+/Propionate symporter (periplasm), encoded by DPBBEEMP_02543.
- H+ [periplasm] + 1-Propanol [periplasm] -> H+ [cytosol] + 1-Propanol [cytosol]. Propanol transport in via proton symport (periplasm), no gene assigned.
- H+ [periplasm] + Phenylpropanoate [periplasm] -> H+ [cytosol] + Phenylpropanoate [cytosol]. 3-phenylpropionate transport via proton symport, reversible (periplasm), encoded by DPBBEEMP_03400.
- ATP [cytosol] + H2O [cytosol] + L-Prolinylglycine [periplasm] -> ADP [cytosol] + H+ [cytosol] + Phosphate [cytosol] + L-Prolinylglycine [cytosol]. L-Prolinylglycine (Pro-Gly) transport via ABC system (periplasm), encoded by (DPBBEEMP_00211 and DPBBEEMP_04248 and DPBBEEMP_04250 and DPBBEEMP_04251) or (DPBBEEMP_02578 and DPBBEEMP_02579 and DPBBEEMP_02580 and DPBBEEMP_02582) or (DPBBEEMP_02578 and DPBBEEMP_02579 and DPBBEEMP_02580 and DPBBEEMP_02581 and DPBBEEMP_02582).
- ATP [cytosol] + H2O [cytosol] + L-Proline [periplasm] -> ADP [cytosol] + H+ [cytosol] + Phosphate [cytosol] + L-Proline [cytosol]. L-proline transport via ABC system (periplasm), encoded by (DPBBEEMP_03639 and DPBBEEMP_03640) or (DPBBEEMP_03638 and DPBBEEMP_03639 and DPBBEEMP_03640) or (DPBBEEMP_03754 and DPBBEEMP_03755 and DPBBEEMP_03757) or (DPBBEEMP_03755 and DPBBEEMP_03756 and DPBBEEMP_03757) or (DPBBEEMP_00925 and DPBBEEMP_00926 and DPBBEEMP_00927 and DPBBEEMP_00928).
- H+ [periplasm] + L-Proline [periplasm] -> H+ [cytosol] + L-Proline [cytosol]. L-proline reversible transport via proton symport (periplasm), encoded by DPBBEEMP_01743 or DPBBEEMP_02197 or DPBBEEMP_03357.
- Sodium [periplasm] + L-Proline [periplasm] -> Sodium [cytosol] + L-Proline [cytosol]. Na+/Proline-L symporter (periplasm), encoded by DPBBEEMP_02543.
- Pseudouridine [periplasm] -> Pseudouridine [cytosol]. Pseudouridine transport via permease, no gene assigned.
- ATP [cytosol] + H2O [cytosol] + Putrescine [periplasm] -> ADP [cytosol] + H+ [cytosol] + Phosphate [cytosol] + Putrescine [cytosol]. Putrescine transport via ABC system (periplasm) (EC 3.6.3.31), encoded by DPBBEEMP_00743 or (DPBBEEMP_00702 and DPBBEEMP_00703) or (DPBBEEMP_02972 and DPBBEEMP_02973) or (DPBBEEMP_00702 and DPBBEEMP_00703 and DPBBEEMP_00705) or (DPBBEEMP_00702 and DPBBEEMP_00703 and DPBBEEMP_00704 and DPBBEEMP_00705) or (DPBBEEMP_02439 and DPBBEEMP_02440 and DPBBEEMP_02441 and DPBBEEMP_02442) or (DPBBEEMP_02970 and DPBBEEMP_02971 and DPBBEEMP_02972 and DPBBEEMP_02973).
- Ornithine [cytosol] + Putrescine [periplasm] <-> Ornithine [periplasm] + Putrescine [cytosol]. Putrescine/ornithine antiporter (periplasm), encoded by DPBBEEMP_04118.
- L-Arginine [periplasm] + Ornithine [cytosol] <-> L-Arginine [cytosol] + Ornithine [periplasm]. Arginine/ornithine antiporter (periplasm), encoded by DPBBEEMP_03801.
- L-Arginine [cytosol] + H+ [periplasm] -> L-Arginine [periplasm] + H+ [cytosol]. L-arginine transport out via proton antiport (cytoplasm to periplasm), encoded by DPBBEEMP_01320.
- L-Arginine [periplasm] + ATP [cytosol] + H2O [cytosol] -> ADP [cytosol] + L-Arginine [cytosol] + H+ [cytosol] + Phosphate [cytosol]. L-arginine transport via ABC system (periplasm) (EC 3.6.3.21), encoded by DPBBEEMP_00736 or DPBBEEMP_02295 or DPBBEEMP_02962 or (DPBBEEMP_00045 and DPBBEEMP_00047 and DPBBEEMP_00048 and DPBBEEMP_00049) or (DPBBEEMP_00925 and DPBBEEMP_00926 and DPBBEEMP_00927 and DPBBEEMP_00928) or (DPBBEEMP_02961 and DPBBEEMP_02962 and DPBBEEMP_02963 and DPBBEEMP_02964 and DPBBEEMP_02965).
- ATP [cytosol] + H2O [cytosol] + Ornithine [periplasm] -> ADP [cytosol] + H+ [cytosol] + Ornithine [cytosol] + Phosphate [cytosol]. Ornithine transport via ABC system (periplasm) (EC 3.6.3.21), encoded by DPBBEEMP_00736 or (DPBBEEMP_00045 and DPBBEEMP_00047 and DPBBEEMP_00048 and DPBBEEMP_00049).
- H+ [periplasm] + Putrescine [periplasm] -> H+ [cytosol] + Putrescine [cytosol]. Putrescine transport in via proton symport, encoded by DPBBEEMP_00285 or DPBBEEMP_04118.
- Pyridoxamine [periplasm] -> Pyridoxamine [cytosol]. Pyridoxamine import, no gene assigned.
- Pyridoxine [periplasm] -> Pyridoxine [cytosol]. Pyridoxine import, no gene assigned.
- Pyridoxal [periplasm] -> Pyridoxal [cytosol]. Pyridoxal import, no gene assigned.
- H+ [periplasm] + Pyruvate [periplasm] -> H+ [cytosol] + Pyruvate [cytosol]. Pyruvate reversible transport via proton symport (periplasm), no gene assigned.
- P-methyltoluene [periplasm] -> P-methyltoluene [cytosol]. P methyltoluene passive diffusion, no gene assigned.
- Quinate [periplasm] <-> Quinate [cytosol]. Quinate transport (periplasm), no gene assigned.
- H+ [periplasm] + Quinate [periplasm] -> H+ [cytosol] + Quinate [cytosol]. Quinateproton symport transport, encoded by DPBBEEMP_03742.
- 3 Hydroxy 4Z decenic acid [periplasm] <-> 3 Hydroxy 4Z decenic acid [cytosol]. R 3 Hydroxy acid transport diffusion C101   periplasm, no gene assigned.
- ATP [cytosol] + H2O [cytosol] + D-Ribose [periplasm] -> ADP [cytosol] + H+ [cytosol] + Phosphate [cytosol] + D-Ribose [cytosol]. D-ribose transport via ABC system (periplasm) (EC 3.6.3.17), encoded by DPBBEEMP_01486 or DPBBEEMP_01991 or DPBBEEMP_03843 or (DPBBEEMP_01581 and DPBBEEMP_01582) or (DPBBEEMP_01990 and DPBBEEMP_03335) or (DPBBEEMP_01580 and DPBBEEMP_01582 and DPBBEEMP_01583) or (DPBBEEMP_01580 and DPBBEEMP_01581 and DPBBEEMP_01582 and DPBBEEMP_01583) or (DPBBEEMP_02813 and DPBBEEMP_02814 and DPBBEEMP_02815 and DPBBEEMP_02816).
- H+ [periplasm] + L-Rhamnose [periplasm] -> H+ [cytosol] + L-Rhamnose [cytosol]. L-rhamnose transport via proton symport (periplasm), encoded by DPBBEEMP_04028.
- ATP [cytosol] + H2O [cytosol] + Salmochelin-S4 [cytosol] -> ADP [cytosol] + H+ [cytosol] + Phosphate [cytosol] + Salmochelin-S4 [periplasm]. Salmochelin S4 transport via ABC system periplasm, encoded by DPBBEEMP_01210.
- Salmochelin-SX [periplasm] <-> Salmochelin-SX [cytosol]. Salmochelin SX facilitated transport periplasm, no gene assigned.
- H+ [periplasm] + Shikimate [periplasm] -> H+ [cytosol] + Shikimate [cytosol]. Shikimate transport in via proton symport (periplasm), encoded by DPBBEEMP_00296 or DPBBEEMP_00526 or DPBBEEMP_03742.
- ATP [cytosol] + H2O [cytosol] + Sulfite [periplasm] -> ADP [cytosol] + H+ [cytosol] + Phosphate [cytosol] + Sulfite [cytosol]. Sulfite transport via ABC system (periplasm), encoded by DPBBEEMP_02248.
- Sodium [periplasm] + Sulfate [periplasm] -> Sodium [cytosol] + Sulfate [cytosol]. Sulfate transport via sodium symport, encoded by DPBBEEMP_00068.
- ATP [cytosol] + H2O [cytosol] + Sulfoacetate [periplasm] -> ADP [cytosol] + H+ [cytosol] + Phosphate [cytosol] + Sulfoacetate [cytosol]. Sulfoacetate transport via ABC system (periplasm), encoded by DPBBEEMP_00788 or DPBBEEMP_02600 or DPBBEEMP_02891 or (DPBBEEMP_02891 and DPBBEEMP_02893) or (DPBBEEMP_02891 and DPBBEEMP_02894) or (DPBBEEMP_02891 and DPBBEEMP_02893 and DPBBEEMP_02894).
- 3 H+ [periplasm] + D-tartrate [periplasm] -> 3 H+ [cytosol] + D-tartrate [cytosol]. D-tartrate transport via proton symport (3 H) (periplasm), encoded by DPBBEEMP_00381.
- ATP [cytosol] + H2O [cytosol] + Taurine [periplasm] -> ADP [cytosol] + H+ [cytosol] + Phosphate [cytosol] + Taurine [cytosol]. Taurine transport via ABC system (periplasm) (EC 3.6.3.36), encoded by DPBBEEMP_02600 or (DPBBEEMP_02229 and DPBBEEMP_02230 and DPBBEEMP_02231).
- Thiocyanate [periplasm] <-> Thiocyanate [cytosol]. Thiocyanate transport via diffusion  periplasm to periplasm, spontaneous (no gene).
- H+ [periplasm] + Thymidine [periplasm] -> H+ [cytosol] + Thymidine [cytosol]. Thymidine transport in via proton symport (periplasm), encoded by DPBBEEMP_00004 or DPBBEEMP_01290 or DPBBEEMP_02541.
- ATP [cytosol] + H2O [cytosol] + Thiamin [periplasm] -> ADP [cytosol] + H+ [cytosol] + Phosphate [cytosol] + Thiamin [cytosol]. Thiamine transport via ABC system (periplasm), encoded by DPBBEEMP_01787 and DPBBEEMP_01788 and DPBBEEMP_01789.
- H+ [periplasm] + Thymine [cytosol] -> H+ [cytosol] + Thymine [periplasm]. Thymine transport out via proton antiport (periplasm), no gene assigned.
- 2 4 6 Trinitrotoluene [periplasm] -> 2 4 6 Trinitrotoluene [cytosol]. Trinitrotoluene transport via diffusion  periplasm to cytosol  irreversible, no gene assigned.
- H+ [periplasm] + Tetracycline [periplasm] -> H+ [cytosol] + Tetracycline [cytosol]. Tetracycline transport, no gene assigned.
- H+ [periplasm] + Urate [periplasm] -> H+ [cytosol] + Urate [cytosol]. Uric acid transporter, no gene assigned.
- Urea [periplasm] <-> Urea [cytosol]. Urea transport via facilitate diffusion (periplasm), encoded by DPBBEEMP_04154.
- H+ [periplasm] + Uridine [periplasm] -> H+ [cytosol] + Uridine [cytosol]. Uridine transport in via proton symport (periplasm), encoded by DPBBEEMP_00004 or DPBBEEMP_01290.
- H+ [periplasm] + Vanillate [periplasm] -> H+ [cytosol] + Vanillate [cytosol]. Vanillateproton symport transport, encoded by DPBBEEMP_03637.
- H+ [periplasm] + Vanillin [periplasm] -> H+ [cytosol] + Vanillin [cytosol]. Vanillinproton symport transport, encoded by DPBBEEMP_03637.
- H+ [periplasm] + Xanthine [periplasm] -> H+ [cytosol] + Xanthine [cytosol]. Xanthine transport in via proton symport (periplasm), encoded by DPBBEEMP_02690.
- Xanthine [periplasm] <-> Xanthine [cytosol]. Xanthine reversible transport (periplasm), no gene assigned.
- H+ [periplasm] + Xanthosine [periplasm] -> H+ [cytosol] + Xanthosine [cytosol]. Xanthosine transport via proton symport (periplasm), encoded by DPBBEEMP_02044.
- H+ [periplasm] + L-Xylulose [periplasm] -> H+ [cytosol] + L-Xylulose [cytosol]. L-xylulose transport in via proton symport (periplasm), no gene assigned.
- ATP [cytosol] + H2O [cytosol] + D-Xylose [periplasm] -> ADP [cytosol] + H+ [cytosol] + Phosphate [cytosol] + D-Xylose [cytosol]. D-xylose transport via ABC system (periplasm), encoded by (DPBBEEMP_02613 and DPBBEEMP_02615) or (DPBBEEMP_02613 and DPBBEEMP_02614 and DPBBEEMP_02615).
- H+ [periplasm] + Potassium [periplasm] + Zinc [cytosol] -> H+ [cytosol] + Potassium [cytosol] + Zinc [periplasm]. Zinc transport out via antiport (periplasm), encoded by DPBBEEMP_01257 or DPBBEEMP_01258.
- 4-Hydroxybenzoate [cytosol] + H+ [periplasm] -> 4-Hydroxybenzoate [periplasm] + H+ [cytosol]. 4-hydroxybenzoate transport out via antiporter, encoded by DPBBEEMP_00957 and DPBBEEMP_00958.
- 4-Hydroxybenzoate [periplasm] + H+ [periplasm] -> 4-Hydroxybenzoate [cytosol] + H+ [cytosol]. UHBZ1t LPAREN pp RPAREN, encoded by DPBBEEMP_03761.
- ATP [cytosol] + H2O [cytosol] + (2R,4S)-2-methyl-2,3,3,4-tetrahydroxytetrahydrofuran [periplasm] -> ADP [cytosol] + H+ [cytosol] + (2R,4S)-2-methyl-2,3,3,4-tetrahydroxytetrahydrofuran [cytosol] + Phosphate [cytosol]. Autoinducer-2 ABC transporter, encoded by DPBBEEMP_01115 and DPBBEEMP_01116 and DPBBEEMP_01117 and DPBBEEMP_01118.
- (2R,4S)-2-methyl-2,3,3,4-tetrahydroxytetrahydrofuran [cytosol] -> (2R,4S)-2-methyl-2,3,3,4-tetrahydroxytetrahydrofuran [periplasm]. Quorum signal AI-2 exporter, encoded by DPBBEEMP_03779.
- L-Alanine [periplasm] + ATP [cytosol] + H2O [cytosol] -> ADP [cytosol] + L-Alanine [cytosol] + H+ [cytosol] + Phosphate [cytosol]. L-alanine transport via ABC system (periplasm), encoded by (DPBBEEMP_03100 and DPBBEEMP_03106 and DPBBEEMP_03107 and DPBBEEMP_03108) or (DPBBEEMP_00761 and DPBBEEMP_00762 and DPBBEEMP_00763 and DPBBEEMP_00764 and DPBBEEMP_00765) or (DPBBEEMP_03100 and DPBBEEMP_03105 and DPBBEEMP_03106 and DPBBEEMP_03107 and DPBBEEMP_03108).
- L-Alanine [cytosol] -> L-Alanine [periplasm]. L-alanine export via facilited diffusion, encoded by DPBBEEMP_03647.
- L-Alanine [periplasm] + H+ [periplasm] -> L-Alanine [cytosol] + H+ [cytosol]. L-alanine transport in via proton symport (periplasm), encoded by DPBBEEMP_01550 or DPBBEEMP_03942.
- L-Alanine [periplasm] + Sodium [periplasm] -> L-Alanine [cytosol] + Sodium [cytosol]. L-alanine transport in via sodium symport (periplasm), encoded by DPBBEEMP_01740.
- L-Arabinose [periplasm] + ATP [cytosol] + H2O [cytosol] -> ADP [cytosol] + L-Arabinose [cytosol] + H+ [cytosol] + Phosphate [cytosol]. L-arabinose transport via ABC system (periplasm) (EC 3.6.3.17), encoded by (DPBBEEMP_00384 and DPBBEEMP_00386) or (DPBBEEMP_00384 and DPBBEEMP_00385 and DPBBEEMP_00386).
- L-Arabinose [cytosol] + H+ [periplasm] -> L-Arabinose [periplasm] + H+ [cytosol]. L-arabinose transport via proton antiport (periplasm), encoded by DPBBEEMP_00839 or DPBBEEMP_04221.
- L-Arabinose [periplasm] + H+ [periplasm] -> L-Arabinose [cytosol] + H+ [cytosol]. L-arabinose transport via proton symport (periplasm), encoded by DPBBEEMP_01367.
- 1,5-Diaminopentane [cytosol] + H+ [periplasm] + L-Lysine [periplasm] -> 1,5-Diaminopentane [periplasm] + H+ [cytosol] + L-Lysine [cytosol]. Lysine/Cadaverine antiporter (periplasm), no gene assigned.
- H+ [periplasm] + L-Lysine [cytosol] -> H+ [cytosol] + L-Lysine [periplasm]. L-lysine transport out via proton antiport (cytoplasm to periplasm), encoded by DPBBEEMP_01320 or DPBBEEMP_02261 or DPBBEEMP_02950.
- ATP [cytosol] + H2O [cytosol] + L-Lysine [periplasm] -> ADP [cytosol] + H+ [cytosol] + L-Lysine [cytosol] + Phosphate [cytosol]. L-lysine transport via ABC system (periplasm) (EC 3.6.3.21), encoded by DPBBEEMP_00736 or DPBBEEMP_02295 or (DPBBEEMP_00045 and DPBBEEMP_00047 and DPBBEEMP_00048 and DPBBEEMP_00049).
- H+ [periplasm] + L-Lysine [periplasm] -> H+ [cytosol] + L-Lysine [cytosol]. L-lysine transport in via proton symport (periplasm), encoded by DPBBEEMP_00152.
- ATP [cytosol] + Choline [periplasm] + H2O [cytosol] -> ADP [cytosol] + Choline [cytosol] + H+ [cytosol] + Phosphate [cytosol]. Choline transport via ABC system (periplasm), encoded by (DPBBEEMP_00184 and DPBBEEMP_00185 and DPBBEEMP_00186) or (DPBBEEMP_03754 and DPBBEEMP_03755 and DPBBEEMP_03757) or (DPBBEEMP_03755 and DPBBEEMP_03756 and DPBBEEMP_03757) or (DPBBEEMP_00183 and DPBBEEMP_00184 and DPBBEEMP_00185 and DPBBEEMP_00186).
- Choline [cytosol] + H+ [periplasm] -> Choline [periplasm] + H+ [cytosol]. Choline transport via proton antiport (periplasm), encoded by DPBBEEMP_04305.
- ATP [cytosol] + D-Carnitine [periplasm] + H2O [cytosol] -> ADP [cytosol] + D-Carnitine [cytosol] + H+ [cytosol] + Phosphate [cytosol]. D-carnitine transport via ABC system (periplasm), encoded by (DPBBEEMP_03639 and DPBBEEMP_03640) or (DPBBEEMP_03638 and DPBBEEMP_03639 and DPBBEEMP_03640).
- D-Carnitine [cytosol] + L-Carnitine [periplasm] -> D-Carnitine [periplasm] + L-Carnitine [cytosol]. L-carnitine/D-carnitine antiporter (periplasm), no gene assigned.
- D-Carnitine [periplasm] + H+ [periplasm] -> D-Carnitine [cytosol] + H+ [cytosol]. D-carnitine outward transport (H+ antiport), encoded by DPBBEEMP_01743 or DPBBEEMP_03357.
- ATP [cytosol] + L-Cysteine [cytosol] + H2O [cytosol] -> ADP [cytosol] + L-Cysteine [periplasm] + H+ [cytosol] + Phosphate [cytosol]. L-cysteine export via ABC system (cytoplasm to periplasm) (EC 3.6.3.21), encoded by DPBBEEMP_02938 and DPBBEEMP_02939.
- ATP [cytosol] + L-Cysteine [periplasm] + H2O [cytosol] -> ADP [cytosol] + L-Cysteine [cytosol] + H+ [cytosol] + Phosphate [cytosol]. L-cysteine uptake via ABC system (periplasm) (EC 3.6.3.21), encoded by (DPBBEEMP_00736 and DPBBEEMP_02294) or (DPBBEEMP_00361 and DPBBEEMP_00363 and DPBBEEMP_00364).
- L-Cysteine [cytosol] -> L-Cysteine [periplasm]. L-cysteine export via facilitated transport, encoded by DPBBEEMP_00323 or DPBBEEMP_00844 or DPBBEEMP_00862.
- D Arabinose [periplasm] + ATP [cytosol] + H2O [cytosol] -> ADP [cytosol] + D Arabinose [cytosol] + H+ [cytosol] + Phosphate [cytosol]. D-arabinose transport via ABC system (periplasm), encoded by DPBBEEMP_00384 and DPBBEEMP_00385 and DPBBEEMP_00386.
- D Arabinose [cytosol] + H+ [periplasm] -> D Arabinose [periplasm] + H+ [cytosol]. D-arabinose transport via proton antiport (periplasm), encoded by DPBBEEMP_00839.
- D Arabinose [periplasm] + H+ [periplasm] -> D Arabinose [cytosol] + H+ [cytosol]. D-arabinose transport via proton symport (periplasm), encoded by DPBBEEMP_01367.
- Fe2+ [periplasm] + GTP [cytosol] + H2O [cytosol] -> Fe2+ [cytosol] + GDP [cytosol] + H+ [cytosol] + Phosphate [cytosol]. Iron (II) transport via ABC system (GTP) (periplasm), encoded by DPBBEEMP_03430.
- Fe2+ [cytosol] + H+ [periplasm] + Potassium [periplasm] -> Fe2+ [periplasm] + H+ [cytosol] + Potassium [cytosol]. Iron(II) transport out via antiport (periplasm), encoded by DPBBEEMP_01257 or DPBBEEMP_01258.
- Formate [periplasm] + H+ [periplasm] -> Formate [cytosol] + H+ [cytosol]. Formate transport via proton symport (uptake only, periplasm), encoded by DPBBEEMP_02924.
- Formate [cytosol] -> Formate [periplasm]. Formate transport via diffusion (cytoplasm to periplasm), encoded by DPBBEEMP_02924.
- Formate [cytosol] + Oxalate [periplasm] <-> Formate [periplasm] + Oxalate [cytosol]. Oxalate:Formate antiporter (periplasm), encoded by DPBBEEMP_02585.
- ATP [cytosol] + Glycine betaine [periplasm] + H2O [cytosol] -> ADP [cytosol] + Glycine betaine [cytosol] + H+ [cytosol] + Phosphate [cytosol]. Glycine betaine transport via ABC system (periplasm), encoded by (DPBBEEMP_00184 and DPBBEEMP_00185 and DPBBEEMP_00186) or (DPBBEEMP_03638 and DPBBEEMP_03639 and DPBBEEMP_03640) or (DPBBEEMP_03754 and DPBBEEMP_03755 and DPBBEEMP_03757) or (DPBBEEMP_03755 and DPBBEEMP_03756 and DPBBEEMP_03757) or (DPBBEEMP_00183 and DPBBEEMP_00184 and DPBBEEMP_00185 and DPBBEEMP_00186).
- Glycine betaine [cytosol] + H+ [periplasm] -> Glycine betaine [periplasm] + H+ [cytosol]. Glycine betaine transport via proton antiport (periplasm), encoded by DPBBEEMP_04305.
- Glycine betaine [periplasm] + H+ [periplasm] -> Glycine betaine [cytosol] + H+ [cytosol]. Glycine betaine transport via proton symport (periplasm), encoded by DPBBEEMP_03357.
- Glycine [periplasm] + H+ [periplasm] -> Glycine [cytosol] + H+ [cytosol]. Glycine transport in via proton symport (periplasm), encoded by DPBBEEMP_01550 or DPBBEEMP_03942.
- Glycine [cytosol] <-> Glycine [periplasm]. Glycine transport via facillitated diffusion, encoded by DPBBEEMP_04154.
- Glycine [periplasm] + Sodium [periplasm] -> Glycine [cytosol] + Sodium [cytosol]. Glycine transport in via sodium symport (periplasm), encoded by DPBBEEMP_01740.
- Guanosine [periplasm] + H+ [periplasm] -> Guanosine [cytosol] + H+ [cytosol]. Guanosine transport in via proton symport (periplasm), encoded by DPBBEEMP_01290.
- Guanosine [cytosol] + H+ [periplasm] -> Guanosine [periplasm] + H+ [cytosol]. Guanosine transport out via proton antiport (periplasm), encoded by DPBBEEMP_02741.
- ATP [cytosol] + Reduced glutathione [cytosol] + H2O [cytosol] -> ADP [cytosol] + Reduced glutathione [periplasm] + H+ [cytosol] + Phosphate [cytosol]. Glutathione export via ABC system (cytoplasm to periplasm), encoded by DPBBEEMP_02138 or (DPBBEEMP_02938 and DPBBEEMP_02939).
- ATP [cytosol] + Reduced glutathione [periplasm] + H2O [cytosol] -> ADP [cytosol] + Reduced glutathione [cytosol] + H+ [cytosol] + Phosphate [cytosol]. Reduced glutathione via ABC system (periplasm), encoded by DPBBEEMP_02993 and DPBBEEMP_02994 and DPBBEEMP_02995 and DPBBEEMP_02996.
- ATP [cytosol] + H2O [cytosol] + L-Isoleucine [periplasm] -> ADP [cytosol] + H+ [cytosol] + L-Isoleucine [cytosol] + Phosphate [cytosol]. L-isoleucine transport via ABC system (periplasm), encoded by (DPBBEEMP_00762 and DPBBEEMP_00763) or (DPBBEEMP_00761 and DPBBEEMP_00763 and DPBBEEMP_00764 and DPBBEEMP_00765) or (DPBBEEMP_00925 and DPBBEEMP_00926 and DPBBEEMP_00927 and DPBBEEMP_00928) or (DPBBEEMP_03100 and DPBBEEMP_03106 and DPBBEEMP_03107 and DPBBEEMP_03108) or (DPBBEEMP_00761 and DPBBEEMP_00762 and DPBBEEMP_00763 and DPBBEEMP_00764 and DPBBEEMP_00765) or (DPBBEEMP_00761 and DPBBEEMP_00763 and DPBBEEMP_00764 and DPBBEEMP_03105 and DPBBEEMP_03108) or (DPBBEEMP_03100 and DPBBEEMP_03105 and DPBBEEMP_03106 and DPBBEEMP_03107 and DPBBEEMP_03108).
- H+ [periplasm] + L-Isoleucine [cytosol] -> H+ [cytosol] + L-Isoleucine [periplasm]. L-isoleucine transport out via proton antiport (periplasm), encoded by DPBBEEMP_04315.
- H+ [periplasm] + L-Isoleucine [periplasm] -> H+ [cytosol] + L-Isoleucine [cytosol]. L-isoleucine reversible transport via proton symport (periplasm), encoded by DPBBEEMP_02198.
- H+ [periplasm] + Inosine [periplasm] -> H+ [cytosol] + Inosine [cytosol]. Inosine transport in via proton symport (periplasm), encoded by DPBBEEMP_00004 or DPBBEEMP_01290 or DPBBEEMP_02044.
- H+ [periplasm] + Inosine [cytosol] -> H+ [cytosol] + Inosine [periplasm]. Inosine transport out via proton antiport (perisplasm), encoded by DPBBEEMP_02741.
- H+ [periplasm] + Lactose [cytosol] -> H+ [cytosol] + Lactose [periplasm]. Lactose transport via proton aniport (periplasm), encoded by DPBBEEMP_00145 or DPBBEEMP_00839 or DPBBEEMP_01794 or DPBBEEMP_04221.
- H+ [periplasm] + Lactose [periplasm] -> H+ [cytosol] + Lactose [cytosol]. Lactose transport via proton symport (periplasm), encoded by DPBBEEMP_04040.
- ATP [cytosol] + H2O [cytosol] + L-Leucine [periplasm] -> ADP [cytosol] + H+ [cytosol] + L-Leucine [cytosol] + Phosphate [cytosol]. L-leucine transport via ABC system (periplasm), encoded by (DPBBEEMP_00762 and DPBBEEMP_00763) or (DPBBEEMP_00761 and DPBBEEMP_00763 and DPBBEEMP_00764 and DPBBEEMP_00765) or (DPBBEEMP_00763 and DPBBEEMP_00764 and DPBBEEMP_03105 and DPBBEEMP_03108) or (DPBBEEMP_00925 and DPBBEEMP_00926 and DPBBEEMP_00927 and DPBBEEMP_00928) or (DPBBEEMP_03100 and DPBBEEMP_03106 and DPBBEEMP_03107 and DPBBEEMP_03108) or (DPBBEEMP_03104 and DPBBEEMP_03106 and DPBBEEMP_03107 and DPBBEEMP_03108) or (DPBBEEMP_00761 and DPBBEEMP_00762 and DPBBEEMP_00763 and DPBBEEMP_00764 and DPBBEEMP_00765) or (DPBBEEMP_00761 and DPBBEEMP_00763 and DPBBEEMP_00764 and DPBBEEMP_03105 and DPBBEEMP_03108) or (DPBBEEMP_03100 and DPBBEEMP_03105 and DPBBEEMP_03106 and DPBBEEMP_03107 and DPBBEEMP_03108) or (DPBBEEMP_03104 and DPBBEEMP_03105 and DPBBEEMP_03106 and DPBBEEMP_03107 and DPBBEEMP_03108).
- H+ [periplasm] + L-Leucine [cytosol] -> H+ [cytosol] + L-Leucine [periplasm]. L-leucine transport out via proton antiport (periplasm), encoded by DPBBEEMP_00608 or DPBBEEMP_04315.
- H+ [periplasm] + L-Leucine [periplasm] -> H+ [cytosol] + L-Leucine [cytosol]. L-leucine reversible transport via proton symport (periplasm), encoded by DPBBEEMP_02198.
- H+ [periplasm] + Melibiose [periplasm] -> H+ [cytosol] + Melibiose [cytosol]. Melibiose transport in via symport (periplasm), encoded by DPBBEEMP_01643 or DPBBEEMP_04040.
- H+ [periplasm] + Melibiose [cytosol] -> H+ [cytosol] + Melibiose [periplasm]. Melibiose transport in via antiport (periplasm), encoded by DPBBEEMP_00839 or DPBBEEMP_04221.
- ATP [cytosol] + H2O [cytosol] + L-Methionine [periplasm] -> ADP [cytosol] + H+ [cytosol] + L-Methionine [cytosol] + Phosphate [cytosol]. L-methionine transport via ABC system (periplasm), encoded by DPBBEEMP_02076 or (DPBBEEMP_01916 and DPBBEEMP_01918) or (DPBBEEMP_02075 and DPBBEEMP_03096) or (DPBBEEMP_01916 and DPBBEEMP_01917 and DPBBEEMP_01918) or (DPBBEEMP_02075 and DPBBEEMP_02076 and DPBBEEMP_02077) or (DPBBEEMP_00925 and DPBBEEMP_00926 and DPBBEEMP_00927 and DPBBEEMP_00928).
- H+ [periplasm] + L-Methionine [cytosol] -> H+ [cytosol] + L-Methionine [periplasm]. L-methionine tranport out via proton antiport (periplasm), encoded by DPBBEEMP_00608 or DPBBEEMP_04315.
- Manganese [cytosol] -> Manganese [periplasm]. Manganese transport in via permease (no H+), encoded by DPBBEEMP_00473.
- H+ [periplasm] + Manganese [periplasm] -> H+ [cytosol] + Manganese [cytosol]. Manganese (Mn+2) transport in via proton symport (periplasm), encoded by DPBBEEMP_00005.
- H+ [periplasm] + L-Phenylalanine [periplasm] -> H+ [cytosol] + L-Phenylalanine [cytosol]. L-phenylalanine reversible transport via proton symport (periplasm), encoded by DPBBEEMP_00769 or DPBBEEMP_01836 or DPBBEEMP_02046 or DPBBEEMP_03086.
- L-Phenylalanine [cytosol] -> L-Phenylalanine [periplasm]. L-phenylalanine transport out (periplasm), encoded by DPBBEEMP_00769.
- H+ [periplasm] + L-Serine [periplasm] -> H+ [cytosol] + L-Serine [cytosol]. L-serine reversible transport via proton symport (periplasm), encoded by DPBBEEMP_01084 or DPBBEEMP_01359 or DPBBEEMP_01420.
- L-Serine [cytosol] -> L-Serine [periplasm]. L-serine export via facilitated transport, encoded by DPBBEEMP_00844.
- ATP [cytosol] + H2O [cytosol] + Spermidine [periplasm] -> ADP [cytosol] + H+ [cytosol] + Phosphate [cytosol] + Spermidine [cytosol]. Spermidine transport via ABC system (periplasm) (EC 3.6.3.31), encoded by DPBBEEMP_00743 or (DPBBEEMP_00702 and DPBBEEMP_00703) or (DPBBEEMP_00702 and DPBBEEMP_00703 and DPBBEEMP_00705) or (DPBBEEMP_00702 and DPBBEEMP_00703 and DPBBEEMP_00704 and DPBBEEMP_00705) or (DPBBEEMP_02439 and DPBBEEMP_02440 and DPBBEEMP_02441 and DPBBEEMP_02442).
- H+ [periplasm] + Spermidine [cytosol] -> H+ [cytosol] + Spermidine [periplasm]. Spermidine transport out via proton antiport (periplasm), encoded by DPBBEEMP_03777 and DPBBEEMP_03778.
- ATP [cytosol] + H2O [cytosol] + L-Threonine [periplasm] -> ADP [cytosol] + H+ [cytosol] + Phosphate [cytosol] + L-Threonine [cytosol]. L-threonine transport via ABC system (periplasm), encoded by (DPBBEEMP_03100 and DPBBEEMP_03106 and DPBBEEMP_03107 and DPBBEEMP_03108) or (DPBBEEMP_00761 and DPBBEEMP_00762 and DPBBEEMP_00763 and DPBBEEMP_00764 and DPBBEEMP_00765) or (DPBBEEMP_00761 and DPBBEEMP_00763 and DPBBEEMP_00764 and DPBBEEMP_03105 and DPBBEEMP_03108) or (DPBBEEMP_03100 and DPBBEEMP_03105 and DPBBEEMP_03106 and DPBBEEMP_03107 and DPBBEEMP_03108).
- H+ [periplasm] + L-Threonine [cytosol] -> H+ [cytosol] + L-Threonine [periplasm]. L-threonine efflux transport via proton antiport (periplasm), encoded by DPBBEEMP_03894 or DPBBEEMP_03965.
- H+ [periplasm] + L-Threonine [periplasm] -> H+ [cytosol] + L-Threonine [cytosol]. L-threonine reversible transport via proton symport (periplasm), encoded by DPBBEEMP_01084.
- H+ [periplasm] + L-Tryptophan [periplasm] -> H+ [cytosol] + L-Tryptophan [cytosol]. L-tryptophan reversible transport via proton symport (periplasm), encoded by DPBBEEMP_00769 or DPBBEEMP_01048 or DPBBEEMP_01836 or DPBBEEMP_03086.
- L-Tryptophan [cytosol] -> L-Tryptophan [periplasm]. L-tryptophan transport out (periplasm), encoded by DPBBEEMP_00769.
- H+ [periplasm] + L-Tyrosine [periplasm] -> H+ [cytosol] + L-Tyrosine [cytosol]. L-tyrosine reversible transport via proton symport (periplasm), encoded by DPBBEEMP_00374 or DPBBEEMP_00769 or DPBBEEMP_01836 or DPBBEEMP_02046 or DPBBEEMP_03086.
- L-Tyrosine [cytosol] -> L-Tyrosine [periplasm]. L-tyrosine transport out (periplasm), encoded by DPBBEEMP_00769.
- H+ [periplasm] + Uracil [periplasm] -> H+ [cytosol] + Uracil [cytosol]. Uracil transport in via proton symport (periplasm), encoded by DPBBEEMP_02553 or DPBBEEMP_03446.
- Uracil [cytosol] -> Uracil [periplasm]. Uracil export via facillitated diffusion (periplasm), no gene assigned.
- ATP [cytosol] + H2O [cytosol] + L-Valine [periplasm] -> ADP [cytosol] + H+ [cytosol] + Phosphate [cytosol] + L-Valine [cytosol]. L-valine transport via ABC system (periplasm), encoded by (DPBBEEMP_00762 and DPBBEEMP_00763) or (DPBBEEMP_00761 and DPBBEEMP_00763 and DPBBEEMP_00764 and DPBBEEMP_00765) or (DPBBEEMP_00925 and DPBBEEMP_00926 and DPBBEEMP_00927 and DPBBEEMP_00928) or (DPBBEEMP_03100 and DPBBEEMP_03106 and DPBBEEMP_03107 and DPBBEEMP_03108) or (DPBBEEMP_00761 and DPBBEEMP_00762 and DPBBEEMP_00763 and DPBBEEMP_00764 and DPBBEEMP_00765) or (DPBBEEMP_00761 and DPBBEEMP_00763 and DPBBEEMP_00764 and DPBBEEMP_03105 and DPBBEEMP_03108) or (DPBBEEMP_03100 and DPBBEEMP_03105 and DPBBEEMP_03106 and DPBBEEMP_03107 and DPBBEEMP_03108).
- H+ [periplasm] + L-Valine [cytosol] -> H+ [cytosol] + L-Valine [periplasm]. L-valine transport out via proton antiport (periplasm), encoded by DPBBEEMP_04315.
- H+ [periplasm] + L-Valine [periplasm] -> H+ [cytosol] + L-Valine [cytosol]. L-valine reversible transport via proton symport (periplasm), encoded by DPBBEEMP_02198.

Subsystem: Transport, Inner Membrane